Glutathione metabolism in Bifidobacteriaceae bacterium NR016
Subsystem of 2026093.4 (emmamglass/bacterialvaginosis_interactions), a genome-scale metabolic model of Bifidobacteriaceae bacterium NR016. It holds 3 reactions and 3 genes.
The model file names no subsystems; reactions are grouped by the subsystem or pathway that their identifiers have in BiGG, VMH, KEGG or MetaCyc, so a group may be only a fragment of its pathway.
Gene identifiers with a prefix, such as gvg:HMPREF0421_21190, appear to be sequence matches in KEGG and can belong to other species.

1. Cytosol Aminopeptidase, EC 3.4.11.1, 3.4.11.2, 3.4.11.23
   R-S-Cysteinylglycine + H2O <=> Glycine + R-S-Alanine  (cytosol)
   Genes: gvg:HMPREF0421_21190 or gva:HMPREF0424_1149

2. L-cysteinylglycine dipeptidase, EC 3.4.11.1, 3.4.11.2, 3.4.11.23
   Cys-Gly + H2O <=> Glycine + L-Cysteine  (cytosol)
   Genes: gvg:HMPREF0421_21190 or gva:HMPREF0424_1149

3. S-adenosylmethioninamine:cadaverine 3-aminopropyltransferase, EC 2.5.1.16
   Cadaverine + S-Adenosylmethioninamine <=> Aminopropylcadaverine + H+ + 5-Methylthioadenosine  (cytosol)
   Genes: dat:HRM2_06250